One subsystem of Path2Models BMID000000141838, a genome-scale metabolic model of Geodermatophilus obscurus (strain ATCC 25078 / DSM 43160 / JCM 3152 / G-20): 20 reactions and 64 genes.
The model assigns no subsystems; reactions are grouped by the KEGG pathway of their KEGG reaction, so a group may be only a fragment of its pathway. Arrows are two-way because the pipeline did not curate directions.

1. Acetyl-CoA:acetyl-CoA C-acetyltransferase, EC 2.3.1.16, 2.3.1.9
   CoA + acetoacetyl-CoA(4-) <=> 2 acetyl-CoA(4-)  (intracellular)
   Genes: Gobs_0306 or Gobs_0929 or Gobs_3827 or Gobs_4111

2. Succinyl-CoA:acetyl-CoA C-acyltransferase, EC 2.3.1.-, 2.3.1.16, 2.3.1.174
   CoA + 3-oxoadipyl-CoA(5-) <=> acetyl-CoA(4-) + succinyl-CoA(5-)  (intracellular)
   Genes: Gobs_0031 or Gobs_1886

3. acetaldehyde:NAD+ oxidoreductase (CoA-acetylating), EC 1.2.1.10
   H(+) + NADH(2-) + acetyl-CoA(4-) <=> CoA + acetaldehyde + NAD(+)  (intracellular)
   Genes: MetaCyc_GI00_1748_MONOMER or MetaCyc_GI00_1749_MONOMER or MetaCyc_GI00_1943_MONOMER or MetaCyc_GI00_1967_MONOMER or MetaCyc_GI00_2220_MONOMER or MetaCyc_GI00_2244_MONOMER or MetaCyc_GI00_2423_MONOMER or MetaCyc_GI00_2857_MONOMER or MetaCyc_GI00_3660_MONOMER or MetaCyc_GI00_3882_MONOMER or MetaCyc_GI00_4244_MONOMER or MetaCyc_GI00_4444_MONOMER

4. benzene,NADH:oxygene 1,2-oxidoreductase, EC 1.14.12.3
   H(+) + NADH(2-) + benzene + dioxygen <=> cis-1,2-dihydrobenzene-1,2-diol + NAD(+)  (intracellular)
   Genes: Gobs_2066

5. R05582, EC 1.1.1.-
   H(+) + NADH(2-) + 2-ketocyclohexane-1-carboxyl-CoA <=> 2-hydroxy-cyclohexane-1-carboxyl-CoA + NAD(+)  (intracellular)
   Genes: Gobs_1718

6. R05621, EC 1.14.12.10
   H(+) + NADH(2-) + benzoate + dioxygen <=> (1R,6S)-1,6-dihydroxycyclohexa-2,4-diene-1-carboxylate + NAD(+)  (intracellular)
   Genes: Gobs_1297 or Gobs_1298 or Gobs_1299 or MetaCyc_GI00_1318_MONOMER or MetaCyc_GI00_1319_MONOMER

7. R05622, EC 1.14.12.10
   H(+) + benzoate + dioxygen + NADPH <=> (1R,6S)-1,6-dihydroxycyclohexa-2,4-diene-1-carboxylate + NADP(+)  (intracellular)
   Genes: Gobs_1297 or Gobs_1298 or Gobs_1299

8. 4-hydroxybenzoate,NADPH:oxygen oxidoreductase (3-hydroxylating), EC 1.14.13.2, 1.14.13.33
   H2O + 3,4-dihydroxybenzoate + NADP(+) <=> H(+) + 4-hydroxybenzoate + dioxygen + NADPH  (intracellular)
   Genes: Gobs_2184 or MetaCyc_GI00_2212_MONOMER

9. 4-hydroxybenzoate,NADH:oxygen oxidoreductase (3-hydroxylating), EC 1.14.13.33
   H2O + 3,4-dihydroxybenzoate + NAD(+) <=> H(+) + NADH(2-) + 4-hydroxybenzoate + dioxygen  (intracellular)
   Genes: Gobs_2184

10. Protocatechuate:oxygen 3,4-oxidoreductase (decyclizing), EC 1.13.11.3
   2 H(+) + 3-carboxy-cis,cis-muconate(3-) <=> 3,4-dihydroxybenzoate + dioxygen  (intracellular)
   Genes: Gobs_2186 or Gobs_2187 or MetaCyc_GI00_2214_MONOMER or MetaCyc_GI00_2215_MONOMER

11. Catechol:oxygen 1,2-oxidoreductase(decyclizing), EC 1.13.11.1
   2 H(+) + cis,cis-muconate <=> catechol + dioxygen  (intracellular)
   Genes: Gobs_1294 or MetaCyc_GI00_1315_MONOMER

12. (S)-3-Hydroxybutanoyl-CoA:NADP+ oxidoreductase, EC 1.1.1.157, 1.1.1.35
   H(+) + acetoacetyl-CoA(4-) + NADPH <=> (S)-3-hydroxybutanoyl-CoA(4-) + NADP(+)  (intracellular)
   Genes: Gobs_1912 or Gobs_4119

13. (S)-3-Hydroxybutanoyl-CoA hydro-lyase, EC 4.2.1.-, 4.2.1.116, 4.2.1.17, 4.2.1.55
   H2O + crotonoyl-CoA(4-) <=> (S)-3-hydroxybutanoyl-CoA(4-)  (intracellular)
   Genes: Gobs_1739 or Gobs_2232 or Gobs_3773 or MetaCyc_GI00_63_MONOMER or MetaCyc_GI00_911_MONOMER or MetaCyc_GI00_1662_MONOMER or MetaCyc_GI00_1684_MONOMER or MetaCyc_GI00_1767_MONOMER or MetaCyc_GI00_2102_MONOMER or MetaCyc_GI00_2260_MONOMER or MetaCyc_GI00_2550_MONOMER or MetaCyc_GI00_3707_MONOMER or MetaCyc_GI00_3816_MONOMER or MetaCyc_GI00_4142_MONOMER or MetaCyc_GI00_4174_MONOMER

14. Succinyl-CoA:3-oxoadipate CoA-transferase, EC 2.8.3.6
   3-oxoadipate + succinyl-CoA(5-) <=> 3-oxoadipyl-CoA(5-) + succinate(2-)  (intracellular)
   Genes: Gobs_3085 or Gobs_3086

15. 2-Carboxy-2,5-dihydro-5-oxofuran-2-acetate lyase (decyclizing), EC 5.5.1.2
   H(+) + 3-carboxy-cis,cis-muconate(3-) <=> 2-(carboxylatomethyl)-5-oxo-2,5-dihydro-2-furoate(2-)  (intracellular)
   Genes: Gobs_2188 or MetaCyc_GI00_2216_MONOMER

16. 4-Carboxymuconolactone carboxy-lyase, EC 4.1.1.44
   H(+) + 2-(carboxylatomethyl)-5-oxo-2,5-dihydro-2-furoate(2-) <=> CO(2) + 5-oxo-4,5-dihydro-2-furylacetate  (intracellular)
   Genes: Gobs_2190 or MetaCyc_GI00_1264_MONOMER or MetaCyc_GI00_2218_MONOMER

17. 4-carboxymethylbut-3-en-4-olide enol-lactonohydrolase, EC 3.1.1.24
   H2O + 5-oxo-4,5-dihydro-2-furylacetate <=> H(+) + 3-oxoadipate  (intracellular)
   Genes: Gobs_2189 or MetaCyc_GI00_2217_MONOMER

18. 5-oxo-2,5-dihydrofuran-2-acetate delta3-delat2-isomerase, EC 5.3.3.4
   5-oxo-2,5-dihydro-2-furylacetate <=> 5-oxo-4,5-dihydro-2-furylacetate  (intracellular)
   Genes: Gobs_1293 or MetaCyc_GI00_1314_MONOMER

19. Glutaconyl-1-CoA carboxy-lyase, EC 1.3.8.6, 4.1.1.70
   H(+) + trans-glutaconyl-CoA <=> CO(2) + crotonoyl-CoA(4-)  (intracellular)
   Genes: MetaCyc_GI00_1837_MONOMER or MetaCyc_GI00_2410_MONOMER

20. 2,5-Dihydro-5-oxofuran-2-acetate lyase (decyclizing), EC 5.5.1.1
   H(+) + cis,cis-muconate <=> 5-oxo-2,5-dihydro-2-furylacetate  (intracellular)
   Genes: MetaCyc_GI00_1316_MONOMER

Subsystem: Benzoate degradation